Geraniol degradation in Salmonella enterica subsp enterica serovar Newport str CVM 19593
Subsystem of AGORA2 Salmonella enterica subsp enterica serovar Newport str CVM 19593, a genome-scale metabolic model of Salmonella enterica subsp enterica serovar Newport str CVM 19593, version 2.01. It holds 4 reactions and 9 genes.

- Geranyl diphosphate + Water ⇌ (3R)-Linalool + Diphosphate in the cytosol. geranyl-diphosphate diphosphate-lyase [(3R)-linalool-forming], encoded by SEEN593_RS24425 or WP_000424187.1.
- Water + Nicotinamide adenine dinucleotide + trans-Citral ⇌ Geranic acid + 2 proton + Nicotinamide adenine dinucleotide - reduced in the cytosol. geranial:NAD+ oxidoreductase, encoded by WP_001289141.1 or WP_000799940.1 or SEEN593_RS27280.
- 3-Hydroxy-5-methylhex-4-enoyl-CoA + Nicotinamide adenine dinucleotide ⇌ 5-Methyl-3-oxo-4-hexenoyl-CoA + proton + Nicotinamide adenine dinucleotide - reduced in the cytosol. 3-hydroxy-5-methylhex-4-enoyl-CoA:NAD+ oxidoreductase, encoded by SEEN593_RS36710 or SEEN593_RS44935.
- 3-Hydroxy-3-(4-methylpent-3-en-1-yl)glutaryl-CoA ⇌ 7-Methyl-3-oxo-6-octenoyl-CoA + Acetate in the cytosol. 3-hydroxy-3-(4-methylpent-3-en-1-yl)glutaryl-CoA acetate-lyase, encoded by WP_001029665.1 or SEEN593_RS40900.

Genes: SEEN593_RS24425, WP_000424187.1, WP_001289141.1, WP_000799940.1, SEEN593_RS27280, SEEN593_RS36710, SEEN593_RS44935, WP_001029665.1, SEEN593_RS40900